Path2Models BMID000000141178: Primary bile acid biosynthesis
Organism: Lactobacillus acidophilus (strain ATCC 700396 / NCK56 / N2 / NCFM)
2 reactions and 2 genes.
The model assigns no subsystems; reactions are grouped by the KEGG pathway of their KEGG reaction, so a group may be only a fragment of its pathway. Arrows are two-way because the pipeline did not curate directions.

reaction | equation | compartment | EC | gene rule | PMID
MNXR5927_i: Glycocholate amidohydrolase | glycocholate + H2O ⇌ glycine + cholate | intracellular | 3.5.1.24 | LBA0892 or LBA1078 | -
MNXR35763_i: Taurocholate amidohydrolase | H2O + Taurocholate ⇌ taurine + cholate | intracellular | 3.5.1.24 | LBA0892 or LBA1078 | -

Genes: LBA0892, LBA1078